iHsaEC21_clean (MSBIDynamics/HMPV-Host-VBOF): Glycerophospholipid metabolism
Organism: an organism or community that the file does not name
33 reactions and 66 genes.
The model file names no subsystems; reactions are grouped by the subsystem or pathway that their identifiers have in BiGG, VMH, KEGG or MetaCyc, so a group may be only a fragment of its pathway.

reaction | equation | compartment | EC | gene rule | PMID
PHOSPHATIDYLINOSITOL_45_DEACYLASE_45_RXN: PHOSPHATIDYLINOSITOL-DEACYLASE-RXN | a 1-phosphatidyl-1D-myo-inositol + H2O <-> a 1-acyl-sn-glycero-3-phospho-D-myo-inositol + a carboxylate + H+ | CCO-CYTOSOL | 3.1.1.52 | PLA2G2A or PLA2G1B or OC90 or HS13847 or HS17140 or HS17690 | -
LYSOPHOSPHOLIPASE_45_RXN: LYSOPHOSPHOLIPASE-RXN | H2O + a 1-acyl-sn-glycero-3-phosphocholine <-> a carboxylate + sn-glycero-3-phosphocholine + H+ | CCO-CYTOSOL | 3.1.1.5 | PLBD2 or PLA2G4A or PLBD1 or PNPLA8 or PNPLA6 or PLB1 or CLC or LGALS13 or PLA2G15 or LYPLA1 or LYPLA2 | -
CDS: phosphatidate cytidylyltransferase | CTP + H+ + phosphatidic acid (homo sapiens) -> CDP diacylglycerol (homo sapiens) + Diphosphate | CCO-CYTOSOL | - | CDS1 | -
CDIPTr: phosphatidylinositol synthase (Homo sapiens) | CDP diacylglycerol (homo sapiens) + myo-inositol <-> CMP + phosphatidylinositol (homo sapiens) + H+ | CCO-CYTOSOL | - | CDIPT or CDIPT | -
PIK4: phosphatidylinositol 4-kinase | ATP + phosphatidylinositol (homo sapiens) -> ADP + H+ + 1-Phosphatidyl-1D-myo-inositol 4-phosphate (Homo sapiens) | CCO-CYTOSOL | - | PI4K2A or PI4KA or PI4KB | -
PI4P5K: phosphatidylinositol 4-phosphate 5-kinase | ATP + 1-Phosphatidyl-1D-myo-inositol 4-phosphate (Homo sapiens) -> ADP + H+ + phosphatidylinositol 4,5-bisphosphate (Homo sapiens) | CCO-CYTOSOL | - | PIP5K1B or PIP5K1C or PIP5K1A or PIP4K2B or PIP4K2B or PIP4K2A or PIKFYVE or PIP4K2C or PIKFYVE or PIKFYVE | -
G3PD1: glycerol-3-phosphate dehydrogenase (NAD) | Glycerol 3-phosphate + NAD+ <-> Dihydroxyacetone phosphate + H+ + NADH | CCO-CYTOSOL | 1.1.1.8, 1.1.1.94 | GPD1 | -
2_46_3_46_1_46_42_45_RXN: 2.3.1.42-RXN | a long-chain fatty acyl-CoA + Dihydroxyacetone phosphate <-> a 1-long-chain acyl-glycerone 3-phosphate + CoA | CCO-CYTOSOL | 2.3.1.42 | GNPAT | -
PLA2_2e: phospholipase A2 | Phosphatidylcholine (homo sapiens) + H2O -> H+ + lysophosphatidylcholine (homo sapiens) + R total 2 position | CCO-EXTRACELLULAR | - | PLA2G2E or PLA2G12A or PLA2G2A or PLA2G2D or PLA2G1B or PLA2G10 or PLA2G5 or PLA2G2F | -
PSDm_hs: Phosphatidylserine decarboxylase | phosphatidylserine (homo sapiens) + H+ -> phosphatidylethanolamine (homo sapiens) + CO2 | CCO-MIT-LUM | - | PISD | -
PETOHMm_hs: phosphatidylethanolamine N-methyltransferase | 3 S-Adenosyl-L-methionine + phosphatidylethanolamine (homo sapiens) -> 3 S-Adenosyl-L-homocysteine + 3 H+ + Phosphatidylcholine (homo sapiens) | CCO-MIT-LUM | - | PEMT or PEMT or PEMT | -
PGPPHOSPHA_45_RXN: PGPPHOSPHA-RXN | 1-(3-sn-phosphatidyl)-sn-glycerol 3-phosphate + H2O <-> an L-1-phosphatidyl-sn-glycerol + Phosphate | CCO-CYTOSOL | 3.1.3.27 | PTPMT1 | -
CARDIOLIPSYN_45_RXN: CARDIOLIPSYN-RXN | 2 an L-1-phosphatidyl-sn-glycerol <-> a cardiolipin + glycerol | CCO-CYTOSOL | 2.7.8.- | CRLS1 | -
RXN_45_8141: RXN-8141 | a CDP-diacylglycerol + an L-1-phosphatidyl-sn-glycerol <-> a cardiolipin + CMP + H+ | CCO-CYTOSOL | 2.7.8.41 | CRLS1 | -
RXN_45_5781: RXN-5781 | a 1,2-diacyl-sn-glycerol + CDPcholine <-> a phosphatidylcholine + CMP + H+ | CCO-CYTOSOL | 2.7.8.2 | - | -
PHOSCHOL_45_RXN: PHOSCHOL-RXN | a phosphatidylcholine + H2O <-> a 1,2-diacyl-sn-glycerol 3-phosphate + Choline + H+ | CCO-CYTOSOL | 3.1.4.4 | PLD6 or PLD4 or PLD3 or PLD2 or PLD1 | -
CDPDIGLYSYN_45_RXN: CDPDIGLYSYN-RXN | a 1,2-diacyl-sn-glycerol 3-phosphate + CTP + H+ <-> a CDP-diacylglycerol + Diphosphate | CCO-CYTOSOL | 2.7.7.41 | CDS2 or CDS1 or CDS2 | -
PHOSPHAGLYPSYN_45_RXN: PHOSPHAGLYPSYN-RXN | a CDP-diacylglycerol + Glycerol 3-phosphate <-> 1-(3-sn-phosphatidyl)-sn-glycerol 3-phosphate + CMP + H+ | CCO-CYTOSOL | 2.7.8.5 | PGS1 | -
RXN_45_10638: RXN-10638 | a phosphatidylcholine + L-serine <-> a 3-sn-phosphatidyl-L-serine + Choline | CCO-CYTOSOL | 2.7.8.29 | PTDSS2 or PTDSS1 | -
PHOSPHASERDECARB_45_RXN: PHOSPHASERDECARB-RXN | a 3-sn-phosphatidyl-L-serine + H+ <-> CO2 + an L-1-phosphatidylethanolamine | CCO-CYTOSOL | 4.1.1.65 | PISD | -
ETHANOLAMINEPHOSPHOTRANSFERASE_45_RXN: ETHANOLAMINEPHOSPHOTRANSFERASE-RXN | a 1,2-diacyl-sn-glycerol + CDPethanolamine <-> an L-1-phosphatidylethanolamine + CMP + H+ | CCO-CYTOSOL | 2.7.8.1 | EPT1 or CEPT1 | -
2_46_1_46_1_46_17_45_RXN: 2.1.1.17-RXN | an L-1-phosphatidylethanolamine + S-Adenosyl-L-methionine <-> S-adenosyl-L-homocysteine + a phosphatidyl-N-methylethanolamine + H+ | CCO-CYTOSOL | 2.1.1.17 | PEMT | -
RXN_45_1382: RXN-1382 | an L-1-phosphatidylethanolamine + L-serine <-> a 3-sn-phosphatidyl-L-serine + Ethanolamine | CCO-CYTOSOL | 2.7.8.29 | PTDSS2 | -
ETHAK: Ethanolamine kinase | Ethanolamine + ATP -> Ethanolamine phosphate + ADP + H+ | CCO-CYTOSOL | 2.7.1.82 | CHKA or CHKA or ETNK1 or ETNK2 | -
PETHCT: phosphoethanolamine cytidyltransferase | CTP + Ethanolamine phosphate + H+ -> CDPethanolamine + Diphosphate | CCO-CYTOSOL | 2.7.7.14 | PCYT2 | -
CEPTE: ethanolamine phosphotransferase | CDPethanolamine + a 1,2-diacyl-sn-glycerol -> phosphatidylethanolamine (homo sapiens) + CMP + H+ | CCO-CYTOSOL | 2.7.8.1 | CEPT1 | -
PSSA2_hs: Phosphatidylserine synthase homo sapiens | phosphatidylethanolamine (homo sapiens) + L-serine <-> Ethanolamine + phosphatidylserine (homo sapiens) | CCO-CYTOSOL | - | PTDSS2 | -
PSSA1_hs: Phosphatidylserine synthase homo sapiens | Phosphatidylcholine (homo sapiens) + L-serine <-> Choline + phosphatidylserine (homo sapiens) | CCO-CYTOSOL | - | PTDSS1 | -
CHOLK: Choline kinase | Choline + ATP -> ADP + Choline phosphate + H+ | CCO-CYTOSOL | 2.7.1.32 | CHKB or CHKB or CHKA or CHKA | -
CHLPCTD: choline phosphate cytididyltransferase | Choline phosphate + CTP + H+ -> CDPcholine + Diphosphate | CCO-CYTOSOL | 2.7.7.15 | PCYT1A or PCYT1B | -
CEPTC: choline phosphotransferase | CDPcholine + a 1,2-diacyl-sn-glycerol -> Phosphatidylcholine (homo sapiens) + CMP + H+ | CCO-CYTOSOL | - | CEPT1 or CHPT1 | -
2_46_3_46_1_46_43_45_RXN: 2.3.1.43-RXN | a phosphatidylcholine + a sterol <-> a steryl-ester + a 1-acyl-sn-glycero-3-phosphocholine | CCO-CYTOSOL | 2.3.1.43 | LCAT | -
2_46_3_46_1_46_23_45_RXN: 2.3.1.23-RXN | an acyl-CoA + a 1-acyl-sn-glycero-3-phosphocholine <-> a phosphatidylcholine + CoA | CCO-CYTOSOL | 2.3.1.23 | TAZ or LPCAT4 or LPCAT1 or LPCAT3 or LPCAT2 | -